ModelinRefCondition_sl2a6o_c (bgoli/cbmpy-dev): Riboflavin metabolism
Organism: an organism or community that the file does not name
3 reactions.
The model file names no subsystems; reactions are grouped by the subsystem or pathway that their identifiers have in BiGG, VMH, KEGG or MetaCyc, so a group may be only a fragment of its pathway.

reaction | equation | compartment | EC | gene rule | PMID
acid phosphatase (FMN) | H2O + FMN -> Phosphate + Riboflavin | cytosol | 3.1.3.102, 3.1.3.2 | - | -
GTP cyclohydrolase II | 3 H2O + GTP -> 2 H+ + Diphosphate + Formate + 2,5-Diamino-6-hydroxy-4-(5'-phosphoribosylamino)-pyrimidine | cytosol | - | - | -
diaminohydroxyphosphoribosylaminopyrimidine deaminase | H+ + H2O + 2,5-Diamino-6-hydroxy-4-(5'-phosphoribosylamino)-pyrimidine -> Ammonium + 5-Amino-6-(5'-phosphoribosylamino)uracil | cytosol | - | - | -